phaeogem Phytophthora infestans: type I lipoteichoic acid biosynthesis (S. aureus)
Organism: Phytophthora infestans
5 reactions and 35 genes.

- ATP + a 1,2-diacyl-sn-glycerol => H+ + a phosphatidate + ADP in the cytosol. 1,2-diacylglycerol kinase (ambiguous), encoded by (PITG_13736T0) or (PITG_21028T0 and PITG_17592T0) or (PITG_14967T0) or (PITG_00410T0) or (PITG_03513T0) or (PITG_00614T0) or (PITG_20104T0).
- CTP + a phosphatidate + H+ => a CDP-diacylglycerol + diphosphate in the cytosol. CDP diglyceride pyrophosphorylase, encoded by (PITG_10026T0) or (PITG_09452T0) or (PITG_09674T0 and PITG_09672T0 and PITG_09675T0 and PITG_09997T0 and PITG_16340T0) or (PITG_09672T0 and PITG_09674T0 and PITG_16340T0 and PITG_09675T0) or (PITG_14456T0) or (PITG_14532T0) or (PITG_14533T0) or (PITG_14543T0) or (PITG_13712T0) or (PITG_15512T0) or (PITG_07361T0).
- a CDP-diacylglycerol + sn-glycerol 3-phosphate => CMP + a phosphatidylglycerophosphate + H+ in the cytosol. 3-phosphatidyl-1'-glycerol-3'-phosphate synthase, encoded by (PITG_14966T0) or (PITG_17041T0).
- a phosphatidylglycerophosphate + H2O => a phosphatidylglycerol + phosphate in the cytosol. phosphatidylglycerophosphatase, encoded by (PITG_03404T0) or (PITG_12820T0) or (PITG_11016T0) or (PITG_03852T0) or (PITG_01576T0) or (PITG_11999T0).
- UTP + α-D-glucopyranose 1-phosphate + H+ <=> UDP-α-D-glucose + diphosphate in the cytosol. UTP:alpha-D-glucose-1-phosphate uridylyltransferase, encoded by (PITG_16359T0) or (PITG_10315T0) or (PITG_18414T0) or (PITG_03027T0 and PITG_21425T0).

Genes: PITG_10026T0, PITG_09452T0, PITG_09674T0, PITG_09672T0, PITG_09675T0, PITG_09997T0, PITG_16340T0, PITG_14456T0, PITG_14532T0, PITG_14533T0, PITG_14543T0, PITG_13712T0, PITG_15512T0, PITG_07361T0, PITG_13736T0, PITG_21028T0, PITG_17592T0, PITG_14967T0, PITG_00410T0, PITG_03513T0, PITG_00614T0, PITG_20104T0, PITG_16359T0, PITG_10315T0, PITG_18414T0, PITG_03027T0, PITG_21425T0, PITG_03404T0, PITG_12820T0, PITG_11016T0, PITG_03852T0, PITG_01576T0, PITG_11999T0, PITG_14966T0, PITG_17041T0